Path2Models BMID000000141303: Ascorbate and aldarate metabolism
Organism: Mycobacterium intracellulare MOTT-02
1 reaction and 1 gene.
The model assigns no subsystems; reactions are grouped by the KEGG pathway of their KEGG reaction, so a group may be only a fragment of its pathway. Arrows are two-way because the pipeline did not curate directions.

1. UDP-glucose:NAD+ 6-oxidoreductase (MNXR24865_i), EC 1.1.1.22
   H2O + UDP-D-glucose(2-) + 2 NAD(+) <-> 3 H(+) + 2 NADH(2-) + UDP-alpha-D-glucuronate(3-)  (intracellular)
   Genes: OCO_47300
   KEGG R00286